One subsystem of HOT1A3_RAST_annotation_nogap_model_SEED_model (wosnat/HOT1A3-model), a genome-scale metabolic model of an organism or community that the file does not name: 5 reactions and 4 genes.
The model file names no subsystems; reactions are grouped by the subsystem or pathway that their identifiers have in BiGG, VMH, KEGG or MetaCyc, so a group may be only a fragment of its pathway.

reaction | equation | compartment | EC | gene rule | PMID
rxn07875 | H2O + NAD + Geranial <-> NADH + 2 H+ + Geranic acid | cytosol_0 | 1.2.1.-, 1.2.1.86 | ACZ81_RS12305 or ACZ81_RS06525 | -
Geranoyl-CoA:carbon-dioxide ligase (ADP-forming) | ATP + H2CO3 + Geranoyl-CoA -> ADP + Phosphate + H+ + Isohexenyl-glutaconyl-CoA | cytosol_0 | 6.4.1.5 | ACZ81_RS03450 | -
rxn07876 | H2O + NAD + (R)-(+)-Citronellal <-> NADH + 2 H+ + Citronellate | cytosol_0 | 1.2.1.- | ACZ81_RS06525 or ACZ81_RS12305 | -
rxn07885 | H2O + NAD + (S)-(-)-Citronellal <-> NADH + 2 H+ + Citronellate | cytosol_0 | 1.2.1.- | ACZ81_RS12305 or ACZ81_RS06525 | -
3-hydroxy-5-methylhex-4-enoyl-CoA:NAD+ oxidoreductase | NAD + 3-Hydroxy-5-methylhex-4-enoyl-CoA <-> NADH + H+ + 5-Methyl-3-oxo-4-hexenoyl-CoA | cytosol_0 | 1.1.1.35 | ACZ81_RS09365 | -

Genes: ACZ81_RS12305, ACZ81_RS06525, ACZ81_RS03450, ACZ81_RS09365

Subsystem: Geraniol degradation